One subsystem of BiGGr 562_64246, a genome-scale metabolic model of Escherichia coli (genome 562.64246): 7 reactions and 8 genes.
The model file names no subsystems; reactions are grouped by the subsystem or pathway that their identifiers have in BiGG, VMH, KEGG or MetaCyc, so a group may be only a fragment of its pathway.

reaction | equation | compartment | EC | gene rule | PMID
Glycolaldehyde dehydrogenase | (Z)-1,2-ethenediol + water + NAD(1-) => glycolate + 2 hydron + NADH(2-) | cytosol | 1.2.1.21 | GGCOJIHN_00417 | -
methenyltetrahydrofolate cyclohydrolase | water + (6R)-5,10-methenyltetrahydrofolate <=> (6R)-10-formyltetrahydrofolate(2-) + hydron | cytosol | 1.5.1.15, 3.5.4.9 | GGCOJIHN_02182 | -
formyltetrahydrofolate deformylase | (6R)-10-formyltetrahydrofolate(2-) + water => formate + hydron + (6S)-5,6,7,8-tetrahydrofolate(2-) | cytosol | 3.5.1.10 | GGCOJIHN_00134 | -
formate-tetrahydrofolate ligase | ATP(4-) + formate + (6S)-5,6,7,8-tetrahydrofolate(2-) => (6R)-10-formyltetrahydrofolate(2-) + ADP(3-) + hydrogenphosphate | cytosol | 6.3.4.3 | - | -
Glycine Cleavage System | glycine + NAD(1-) + (6S)-5,6,7,8-tetrahydrofolate(2-) => carbon dioxide + (6R)-5,10-methylenetetrahydrofolate(2-) + NADH(2-) + ammonium | cytosol | 1.4.4.2, 1.8.1.4, 2.1.2.10 | GGCOJIHN_04401 and GGCOJIHN_04402 and GGCOJIHN_02622 and GGCOJIHN_04400 | -
methylenetetrahydrofolate dehydrogenase (NADP) | (6R)-5,10-methylenetetrahydrofolate(2-) + NADP(3-) <=> (6R)-5,10-methenyltetrahydrofolate + NADPH(4-) | cytosol | 1.5.1.5 | GGCOJIHN_02182 | -
Aminomethyltransferase | water + (6R)-5,10-methenyltetrahydrofolate => (6S)-5-formyltetrahydrofolate(2-) + hydron | cytosol | 2.1.2.10 | GGCOJIHN_04851 | -

Subsystem: Folate Metabolism